nies144 (asaldivar93/haematococcus_lacustris): G_Drug metabolism - other enzymes
Organism: an organism or community that the file does not name
4 reactions and 1 gene.

1. 5,6-dihydro-5-fluorouracil amidohydrolase, EC 3.5.2.2
   5,6-Dihydro-5-fluorouracil + H+ + H2O → alpha-Fluoro-beta-ureidopropionic acid  (cytoplasm)
   Genes: GFH30379.1

2. 6-mercaptopurine phosphoribosyltransferase, EC 2.4.2.8
   6-Mercaptopurine + 5-Phospho-alpha-D-ribose 1-diphosphate → 6-Thioinosine-5'-monophosphate + Diphosphate  (cytoplasm)

3. 6-thioinosine 5'-monophosphate:NAD oxidoreductase, EC 1.1.1.205
   6-Thioinosine-5'-monophosphate + H2O + Nicotinamide adenine dinucleotide → 6-Thioxanthine 5'-monophosphate + H+ + Nicotinamide adenine dinucleotide - reduced  (cytoplasm)

4. thioguanine phosphoribosyltransferase, EC 2.4.2.8
   5-Phospho-alpha-D-ribose 1-diphosphate + Thioguanine → 6-Thioguanosine monophosphate + Diphosphate  (cytoplasm)